One subsystem of 725.21 (emmamglass/Bacterial_Pathogens_GENRE_Database), a genome-scale metabolic model of Haemophilus influenzae biotype aegyptius: 20 reactions and 3 genes.
The model file names no subsystems; reactions are grouped by the subsystem or pathway that their identifiers have in BiGG, VMH, KEGG or MetaCyc, so a group may be only a fragment of its pathway.
The model names genes by KEGG entries, such as cmp:Cha6605_2176. These are probably homologs, not this organism's own genes.

1. glutathione-S-transferase, EC 2.5.1.18
   GSH + 2,3-Epoxyaflatoxin B1 ⇌ Aflatoxin B1exo-8,9-epoxide-GSH  (cytosol)
   Genes: cmp:Cha6605_2176 or hif:HIBPF_01570

2. 1,1-Dichloroethylene-Epoxide:Glutathione S-(Chloroepoxyethyl)Transferase [2-(S-Glutathionyl)Acetyl-Chloride-Forming], EC 2.5.1.18
   2,2-Dichlorooxirane + GSH ⇌ 2-(S-Glutathionyl)acetyl chloride + H+ + Cl-  (cytosol)
   Genes: cmp:Cha6605_2176 or hif:HIBPF_01570

3. Trichloroethene:Glutathione S-(1,2-Dichlorovinyl)Transferase, EC 2.5.1.18
   TCE + GSH ⇌ DCVG + H+ + Cl-  (cytosol)
   Genes: cmp:Cha6605_2176 or hif:HIBPF_01570

4. 2-(S-Glutathionyl)Acetyl-Chloride:Glutathione 2-(S-Glutathionyl)Acetyltransferase, EC 2.5.1.18
   GSH + 2-(S-Glutathionyl)acetyl chloride ⇌ 2-(S-Glutathionyl)acetyl glutathione + H+ + Cl-  (cytosol)
   Genes: cmp:Cha6605_2176 or hif:HIBPF_01570

5. Chloroacetyl-Chloride:Glutathione S-Chloroacetyltransferase, EC 2.5.1.18
   Chloroacetyl chloride + GSH ⇌ S-(2-Chloroacetyl)glutathione + H+ + Cl-  (cytosol)
   Genes: cmp:Cha6605_2176 or hif:HIBPF_01570

6. 1-Nitro-5-Hydroxy-6-Glutathionyl-5,6-Dihydronaphthalene Glutathione-Lyase (Epoxide-Forming), EC 2.5.1.18
   1-Nitronaphthalene-5,6-oxide + GSH ⇌ 1-Nitro-5-hydroxy-6-glutathionyl-5,6-dihydronaphthalene  (cytosol)
   Genes: cmp:Cha6605_2176 or hif:HIBPF_01570

7. 1-Nitro-7-Hydroxy-8-Glutathionyl-7,8-Dihydronaphthalene Glutathione-Lyase (Epoxide-Forming), EC 2.5.1.18
   1-Nitronaphthalene-7,8-oxide + GSH ⇌ 1-Nitro-7-hydroxy-8-glutathionyl-7,8-dihydronaphthalene  (cytosol)
   Genes: cmp:Cha6605_2176 or hif:HIBPF_01570

8. 2,3-Dihydro-2-S-Glutathionyl-3-Hydroxy Bromobenzene Glutathione-Lyase (Epoxide-Forming), EC 2.5.1.18
   Bromobenzene-2,3-oxide + GSH ⇌ 2,3-Dihydro-2-S-glutathionyl-3-hydroxy bromobenzene  (cytosol)
   Genes: cmp:Cha6605_2176 or hif:HIBPF_01570

9. 7,8-dihydro-7-hydroxy-8-S-glutathionyl-benzo[a]pyrene hydrolase, EC 2.5.1.18
   Benzo[a]pyrene-cis-7,8-dihydrodiol + GSH ⇌ 7,8-Dihydro-7-hydroxy-8-S-glutathionyl-benzo[a]pyrene + H2O  (cytosol)
   Genes: cmp:Cha6605_2176 or hif:HIBPF_01570

10. (1S)-Hydroxy-(2S)-Glutathionyl-1,2-Dihydronaphthalene Glutathione-Lyase (Epoxide-Forming), EC 2.5.1.18
   (1S,2R)-Naphthalene epoxide + GSH ⇌ (1S)-Hydroxy-(2S)-glutathionyl-1,2-dihydronaphthalene  (cytosol)
   Genes: cmp:Cha6605_2176 or hif:HIBPF_01570

11. S-(2,2-Dichloro-1-Hydroxy)Ethyl-Glutathione 2,2-Dichloroacetaldehyde-Lyase (Glutathione-Forming), EC 2.5.1.18
   2,2-Dichloroacetaldehyde + GSH ⇌ S-(2,2-Dichloro-1-hydroxy)ethyl glutathione  (cytosol)
   Genes: cmp:Cha6605_2176 or hif:HIBPF_01570

12. 4,5-Dihydro-4-Hydroxy-5-S-Glutathionyl-Benzo[A]Pyrene Glutathione-Lyase (Epoxide-Forming), EC 2.5.1.18
   Benzo[a]pyrene-4,5-oxide + GSH ⇌ 4,5-Dihydro-4-hydroxy-5-S-glutathionyl-benzo[a]pyrene  (cytosol)
   Genes: cmp:Cha6605_2176 or hif:HIBPF_01570

13. 2-Bromoacetaldehyde:Glutathione S-(Formylmethyl)Transferase, EC 2.5.1.18
   2-Bromoacetaldehyde + GSH ⇌ HBr + S-(Formylmethyl)glutathione + H+  (cytosol)
   Genes: cmp:Cha6605_2176 or hif:HIBPF_01570

14. 1,2-Dibromoethane:Glutathione Ethylenetransferase, EC 2.5.1.18
   1,2-Dibromoethane + GSH ⇌ Glutathione episulfonium ion + H+ + 2 HBr  (cytosol)
   Genes: cmp:Cha6605_2176 or hif:HIBPF_01570

15. (1R)-Glutathionyl-(2R)-Hydroxy-1,2-Dihydronaphthalene Glutathione-Lyase (Epoxide-Forming), EC 2.5.1.18
   GSH + (1S,2R)-Naphthalene epoxide ⇌ (1R)-Glutathionyl-(2R)-hydroxy-1,2-dihydronaphthalene  (cytosol)
   Genes: cmp:Cha6605_2176 or hif:HIBPF_01570

16. 3,4-Dihydro-3-Hydroxy-4-S-Glutathionyl Bromobenzene Glutathione-Lyase (Epoxide-Forming), EC 2.5.1.18
   Bromobenzene-3,4-oxide + GSH ⇌ 3,4-Dihydro-3-hydroxy-4-S-glutathionyl bromobenzene  (cytosol)
   Genes: cmp:Cha6605_2176 or hif:HIBPF_01570

17. 1-Nitro-5-Glutathionyl-6-Hydroxy-5,6-Dihydronaphthalene Glutathione-Lyase (Epoxide-Forming), EC 2.5.1.18
   GSH + 1-Nitronaphthalene-5,6-oxide ⇌ 1-Nitro-5-glutathionyl-6-hydroxy-5,6-dihydronaphthalene  (cytosol)
   Genes: cmp:Cha6605_2176 or hif:HIBPF_01570

18. (1R)-Hydroxy-(2R)-Glutathionyl-1,2-Dihydronaphthalene Glutathione-Lyase (Epoxide-Forming), EC 2.5.1.18
   (1R,2S)-Naphthalene epoxide + GSH ⇌ (1R)-Hydroxy-(2R)-glutathionyl-1,2-dihydronaphthalene  (cytosol)
   Genes: cmp:Cha6605_2176 or hif:HIBPF_01570

19. 1-Nitro-7-Glutathionyl-8-Hydroxy-7,8-Dihydronaphthalene Glutathione-Lyase (Epoxide-Forming), EC 2.5.1.18
   GSH + 1-Nitronaphthalene-7,8-oxide ⇌ 1-Nitro-7-glutathionyl-8-hydroxy-7,8-dihydronaphthalene  (cytosol)
   Genes: cmp:Cha6605_2176 or hif:HIBPF_01570

20. Trichloroethanol:NAD+ oxidoreductase, EC 1.1.1.1
   Chloral hydrate + NADH + H+ ⇌ Trichloroethanol + H2O + NAD  (cytosol)
   Genes: hin:HI0185

Genes: cmp:Cha6605_2176, hif:HIBPF_01570, hin:HI0185

Subsystem: Metabolism of xenobiotics by cytochrome P450